# Microbial metabolism in diverse environments - Corallococcus macrosporus HW-1 (part 1 of 2)
KEGG pathway mfu01120
Organism: Corallococcus macrosporus HW-1 (Prokaryotes > Bacteria > Myxococcota > Corallococcus)
The steps and any description are KEGG's general ones. This genome's genes are matched to them by orthology.
Class: Pathway map

[Pentose phosphate pathway (Pentose phosphate cycle) (module M00004, complete in this genome)]
1. beta-D-Glucose 6-phosphate <=> D-Glucono-1,5-lactone 6-phosphate. beta-D-Glucose 6-phosphate + NADP+ <=> D-Glucono-1,5-lactone 6-phosphate + NADPH + H+ (R02736, EC 1.1.1.363, 1.1.1.49). Catalysed by glucose-6-phosphate 1-dehydrogenase: LILAB_03910. Alternatively: beta-D-Glucose 6-phosphate + NAD+ <=> D-Glucono-1,5-lactone 6-phosphate + NADH + H+ (R10907, EC 1.1.1.363). Catalysed by glucose-6-phosphate 1-dehydrogenase: LILAB_03910.
2. D-Glucono-1,5-lactone 6-phosphate <=> 6-Phospho-D-gluconate. D-Glucono-1,5-lactone 6-phosphate + H2O <=> 6-Phospho-D-gluconate (R02035, EC 3.1.1.31). Catalysed by 6-phosphogluconolactonase: LILAB_03915.
3. 6-Phospho-D-gluconate <=> D-Ribulose 5-phosphate. 6-Phospho-D-gluconate + NADP+ <=> D-Ribulose 5-phosphate + CO2 + NADPH + H+ (R01528, EC 1.1.1.44). Catalysed by 6-phosphogluconate dehydrogenase: LILAB_03920. Alternatively: 6-Phospho-D-gluconate + NAD+ <=> D-Ribulose 5-phosphate + CO2 + NADH + H+ (R10221, EC 1.1.1.343). Catalysed by 6-phosphogluconate dehydrogenase: LILAB_03920.
4. D-Ribulose 5-phosphate <=> D-Xylulose 5-phosphate (R01529, EC 5.1.3.1). Catalysed by ribulose-phosphate 3-epimerase: LILAB_14970.
5. From the product of step 3: D-Ribulose 5-phosphate <=> D-Ribose 5-phosphate. D-Ribose 5-phosphate <=> D-Ribulose 5-phosphate (R01056, EC 5.3.1.6). Catalysed by ribose 5-phosphate isomerase A: LILAB_34950; ribose 5-phosphate isomerase B: LILAB_31785.
6. D-Ribose 5-phosphate + D-Xylulose 5-phosphate <=> Sedoheptulose 7-phosphate + D-Glyceraldehyde 3-phosphate. Sedoheptulose 7-phosphate + D-Glyceraldehyde 3-phosphate <=> D-Ribose 5-phosphate + D-Xylulose 5-phosphate (R01641, EC 2.2.1.1). Catalysed by transketolase: LILAB_09625.
7. Sedoheptulose 7-phosphate + D-Glyceraldehyde 3-phosphate <=> D-Erythrose 4-phosphate + D-Fructose 6-phosphate (R08575, EC 2.2.1.2). Catalysed by transaldolase: LILAB_16660.
8. D-Erythrose 4-phosphate + D-Xylulose 5-phosphate <=> D-Fructose 6-phosphate + D-Glyceraldehyde 3-phosphate. D-Fructose 6-phosphate + D-Glyceraldehyde 3-phosphate <=> D-Erythrose 4-phosphate + D-Xylulose 5-phosphate (R01067, EC 2.2.1.1). Catalysed by transketolase: LILAB_09625.
9. D-Fructose 6-phosphate <=> alpha-D-Glucose 6-phosphate. alpha-D-Glucose 6-phosphate <=> D-Fructose 6-phosphate (R13199, EC 5.3.1.9). Catalysed by glucose-6-phosphate isomerase: pgi (LILAB_11940).
10. alpha-D-Glucose 6-phosphate <=> beta-D-Glucose 6-phosphate (R02739, EC 5.3.1.9). Catalysed by glucose-6-phosphate isomerase: pgi.

[Assimilatory sulfate reduction, sulfate => H2S (module M00176, complete in this genome)]
1. Sulfate <=> Adenylyl sulfate. ATP + Sulfate <=> Diphosphate + Adenylyl sulfate (R00529, EC 2.7.7.4). Catalysed by sulfate adenylyltransferase subunit 1: LILAB_19380; sulfate adenylyltransferase subunit 2: LILAB_19385.
2. Adenylyl sulfate <=> 3'-Phosphoadenylyl sulfate. ATP + Adenylyl sulfate <=> ADP + 3'-Phosphoadenylyl sulfate (R00509, EC 2.7.1.25). Catalysed by adenylylsulfate kinase: LILAB_25180, LILAB_28490.
3. 3'-Phosphoadenylyl sulfate <=> Sulfite. Thioredoxin + 3'-Phosphoadenylyl sulfate <=> Thioredoxin disulfide + Sulfite + Adenosine 3',5'-bisphosphate (R02021, EC 1.8.4.8). Catalysed by phosphoadenosine phosphosulfate reductase: LILAB_19400.
4. Sulfite <=> Hydrogen sulfide. Hydrogen sulfide + 3 NADP+ + 3 H2O <=> Sulfite + 3 NADPH + 3 H+ (R00858, EC 1.8.1.2). Catalysed by sulfite reductase (NADPH) flavoprotein alpha-component: LILAB_19375; sulfite reductase (NADPH) hemoprotein beta-component: LILAB_19370.

[CAM (Crassulacean acid metabolism), dark (module M00168, complete in this genome)]
1. Phosphoenolpyruvate + CO2 <=> Oxaloacetate. Orthophosphate + Oxaloacetate <=> H2O + Phosphoenolpyruvate + CO2 (R00345, EC 4.1.1.31). Catalysed by phosphoenolpyruvate carboxylase: LILAB_30860.
2. Oxaloacetate <=> (S)-Malate. (S)-Malate + NAD+ <=> Oxaloacetate + NADH + H+ (R00342, EC 1.1.1.37). Catalysed by malate dehydrogenase: LILAB_25675.

[Reductive citrate cycle (Arnon-Buchanan cycle) (module M00173, partly present)]
1. Acetyl-CoA <=> Pyruvate. Reaction R01196 or R10866. No gene is listed for this step.
2. Pyruvate <=> Phosphoenolpyruvate. ATP + Pyruvate + H2O <=> AMP + Phosphoenolpyruvate + Orthophosphate (R00199, EC 2.7.9.2). Catalysed by pyruvate, water dikinase: LILAB_12465.
3. Phosphoenolpyruvate <=> Oxaloacetate. Reaction R00345 (LILAB_30860), as in step 1 of module M00168.
- Alternative to steps 2-3: Pyruvate <=> Oxaloacetate. ATP + Pyruvate + HCO3- <=> ADP + Orthophosphate + Oxaloacetate (R00344, EC 6.4.1.1). Catalysed by pyruvate carboxylase: LILAB_27615.
4. Oxaloacetate <=> (S)-Malate. Reaction R00342 (LILAB_25675), as in step 2 of module M00168.
5. (S)-Malate <=> Fumarate. (S)-Malate <=> Fumarate + H2O (R01082, EC 4.2.1.2). Catalysed by fumarate hydratase, class I: LILAB_23580; fumarate hydratase, class II: fumC (LILAB_14355).
6. Fumarate <=> Succinate. Quinone + Succinate <=> Hydroquinone + Fumarate (R02164, EC 1.3.5.1). Catalysed by succinate dehydrogenase flavoprotein subunit: sdhA (LILAB_25680); succinate dehydrogenase iron-sulfur subunit: sdhB (LILAB_25685); succinate dehydrogenase cytochrome b subunit: LILAB_03275.
7. Succinate <=> Succinyl-CoA. ATP + Succinate + CoA <=> ADP + Orthophosphate + Succinyl-CoA (R00405, EC 6.2.1.5). Catalysed by succinyl-CoA synthetase alpha subunit: LILAB_25695; succinyl-CoA synthetase beta subunit: LILAB_25690.
8. Succinyl-CoA <=> 2-Oxoglutarate. Reaction R01197. No gene is listed for this step.
9. 2-Oxoglutarate <=> Isocitrate. Isocitrate + NADP+ <=> 2-Oxoglutarate + CO2 + NADPH + H+ (R00267, EC 1.1.1.42). Catalysed by isocitrate dehydrogenase: LILAB_25670.
10. Isocitrate <=> cis-Aconitate. Isocitrate <=> cis-Aconitate + H2O (R01900, EC 4.2.1.3). Catalysed by aconitate hydratase: LILAB_01975.
11. cis-Aconitate <=> Citrate. Citrate <=> cis-Aconitate + H2O (R01325, EC 4.2.1.3). Catalysed by aconitate hydratase: LILAB_01975.
12. Citrate <=> (3S)-Citryl-CoA. Reaction R01322. No gene is listed for this step.
13. (3S)-Citryl-CoA <=> Oxaloacetate + Acetyl-CoA. Reaction R00354. No gene is listed for this step.

[Reductive pentose phosphate cycle (Calvin cycle) (module M00165, partly present)]
1. CO2 + D-Ribulose 1,5-bisphosphate <=> 3-Phospho-D-glycerate. Reaction R00024. No gene is listed for this step.
2. 3-Phospho-D-glycerate <=> 3-Phospho-D-glyceroyl phosphate. ATP + 3-Phospho-D-glycerate <=> ADP + 3-Phospho-D-glyceroyl phosphate (R01512, EC 2.7.2.3). Catalysed by phosphoglycerate kinase: pgk (LILAB_21785).
3. 3-Phospho-D-glyceroyl phosphate <=> D-Glyceraldehyde 3-phosphate. D-Glyceraldehyde 3-phosphate + Orthophosphate + NAD+ <=> 3-Phospho-D-glyceroyl phosphate + NADH + H+ (R01061, EC 1.2.1.12). Catalysed by glyceraldehyde 3-phosphate dehydrogenase (phosphorylating): LILAB_21780.
4. D-Glyceraldehyde 3-phosphate <=> Glycerone phosphate (R01015, EC 5.3.1.1). Catalysed by triosephosphate isomerase (TIM): LILAB_21790.
5. D-Glyceraldehyde 3-phosphate + Glycerone phosphate <=> D-Fructose 1,6-bisphosphate. D-Fructose 1,6-bisphosphate <=> Glycerone phosphate + D-Glyceraldehyde 3-phosphate (R01068, EC 4.1.2.13). Catalysed by fructose-bisphosphate aldolase, class I: LILAB_26890.
6. D-Fructose 1,6-bisphosphate <=> D-Fructose 6-phosphate. Reaction R00762. No gene is listed for this step.
7. D-Fructose 6-phosphate + D-Glyceraldehyde 3-phosphate <=> D-Erythrose 4-phosphate + D-Xylulose 5-phosphate. Reaction R01067 (LILAB_09625), as in step 8 of module M00004.
8. D-Erythrose 4-phosphate + Glycerone phosphate <=> Sedoheptulose 1,7-bisphosphate. Sedoheptulose 1,7-bisphosphate <=> Glycerone phosphate + D-Erythrose 4-phosphate (R01829, EC 4.1.2.13). Catalysed by fructose-bisphosphate aldolase, class I: LILAB_26890.
9. From the product of step 7: D-Erythrose 4-phosphate + D-Fructose 6-phosphate <=> Sedoheptulose 7-phosphate + D-Glyceraldehyde 3-phosphate. Reaction R08575 (LILAB_16660), as in step 7 of module M00004.
10. From the product of step 8: Sedoheptulose 1,7-bisphosphate <=> Sedoheptulose 7-phosphate. Reaction R01845. No gene is listed for this step.
11. Sedoheptulose 7-phosphate + D-Glyceraldehyde 3-phosphate <=> D-Ribose 5-phosphate + D-Xylulose 5-phosphate. Reaction R01641 (LILAB_09625), as in step 6 of module M00004.
12. D-Ribose 5-phosphate <=> D-Ribulose 5-phosphate. Reaction R01056 (LILAB_34950, LILAB_31785), as in step 5 of module M00004.
13. From the product of step 11: D-Xylulose 5-phosphate <=> D-Ribulose 5-phosphate. Reaction R01529 (LILAB_14970), as in step 4 of module M00004.
14. D-Ribulose 5-phosphate <=> D-Ribulose 1,5-bisphosphate. Reaction R01523. No gene is listed for this step.

[Formaldehyde assimilation, serine pathway (module M00346, partly present)]
1. Glycine <=> L-Serine. 5,10-Methylenetetrahydrofolate + Glycine + H2O <=> Tetrahydrofolate + L-Serine (R00945, EC 2.1.2.1). Catalysed by glycine hydroxymethyltransferase: glyA (LILAB_31780).
2. L-Serine <=> Hydroxypyruvate. L-Serine + Glyoxylate <=> Hydroxypyruvate + Glycine (R00588, EC 2.6.1.45). Catalysed by alanine-glyoxylate transaminase / serine-glyoxylate transaminase / serine-pyruvate transaminase: LILAB_07380.
3. Hydroxypyruvate <=> D-Glycerate. Reaction R01388. No gene is listed for this step.
4. D-Glycerate <=> 2-Phospho-D-glycerate. D-Glycerate + ATP <=> 2-Phospho-D-glycerate + ADP (R08572, EC 2.7.1.165). Catalysed by glycerate 2-kinase: LILAB_35325.
5. 2-Phospho-D-glycerate <=> Phosphoenolpyruvate. 2-Phospho-D-glycerate <=> Phosphoenolpyruvate + H2O (R00658, EC 4.2.1.11). Catalysed by enolase 1/2/3: eno (LILAB_30390).
6. Phosphoenolpyruvate <=> Oxaloacetate. Reaction R00345 (LILAB_30860), as in step 1 of module M00168.
7. Oxaloacetate <=> (S)-Malate. Reaction R00342 (LILAB_25675), as in step 2 of module M00168.
8. (S)-Malate <=> L-Malyl-CoA. Reaction R01256. No gene is listed for this step.
9. L-Malyl-CoA <=> Glyoxylate. Reaction R00473. No gene is listed for this step.
10. Glyoxylate <=> Glycine. Reaction R00588 (LILAB_07380), as in step 2 of module M00346.

[Dissimilatory nitrate reduction, nitrate => ammonia (module M00530, partly present)]
1. Nitrate <=> Nitrite. Nitrite + Acceptor + H2O <=> Nitrate + Reduced acceptor (R00798, EC 1.7.99.-). Catalysed by nitrate reductase gamma subunit: LILAB_35275. Alternatively: Nitrate + Hydroquinone <=> Nitrite + Quinone + H2O (R09497, EC 1.7.5.1). Catalysed by nitrate reductase gamma subunit: LILAB_35275.
2. Nitrite <=> Ammonia. Ammonia + 2 H2O + 6 Ferricytochrome c <=> Nitrite + 6 Ferrocytochrome c + 6 H+ (R05712, EC 1.7.2.2). Catalysed by nitrite reductase (cytochrome c-552): LILAB_18775; cytochrome c nitrite reductase small subunit: LILAB_18780.

[Further reactions]
- Acetyl-CoA <=> Malonyl-CoA. ATP + Acetyl-CoA + HCO3- <=> ADP + Orthophosphate + Malonyl-CoA (R00742, EC 6.4.1.2). Catalysed by acetyl-CoA carboxylase, biotin carboxylase subunit: LILAB_03060, LILAB_35440, LILAB_36325; acetyl-CoA carboxylase carboxyl transferase subunit alpha: LILAB_28310; acetyl-CoA carboxylase carboxyl transferase subunit beta: LILAB_21220; acetyl-CoA carboxylase biotin carboxyl carrier protein: LILAB_35435, LILAB_36330.
- 3-Hydroxypropionyl-CoA <=> Propenoyl-CoA. 3-Hydroxypropionyl-CoA <=> Propenoyl-CoA + H2O (R03045, EC 4.2.1.17). Catalysed by 3-hydroxyacyl-CoA dehydrogenase / enoyl-CoA hydratase / 3-hydroxybutyryl-CoA epimerase: LILAB_11490, fadJ (LILAB_34685).
- Propenoyl-CoA <=> Propanoyl-CoA. Propanoyl-CoA + NADP+ <=> Propenoyl-CoA + NADPH + H+ (R00919, EC 1.3.1.84). Catalysed by acryloyl-coenzyme A reductase: LILAB_29490.
- Propanoyl-CoA <=> (S)-Methylmalonyl-CoA. ATP + Propanoyl-CoA + HCO3- <=> ADP + Orthophosphate + (S)-Methylmalonyl-CoA (R01859, EC 6.4.1.3). Catalysed by propionyl-CoA carboxylase beta subunit: LILAB_03050.
- (R)-Methylmalonyl-CoA <=> Succinyl-CoA (R00833, EC 5.4.99.2). Catalysed by methylmalonyl-CoA mutase: LILAB_19025, LILAB_19030.
- Crotonoyl-CoA <=> (S)-3-Hydroxybutanoyl-CoA. (S)-3-Hydroxybutanoyl-CoA <=> Crotonoyl-CoA + H2O (R03026, EC 4.2.1.17). Catalysed by 3-hydroxyacyl-CoA dehydrogenase / enoyl-CoA hydratase / 3-hydroxybutyryl-CoA epimerase: LILAB_11490, fadJ.
- (S)-3-Hydroxybutanoyl-CoA <=> Acetoacetyl-CoA. (S)-3-Hydroxybutanoyl-CoA + NAD+ <=> Acetoacetyl-CoA + NADH + H+ (R01975, EC 1.1.1.35). Catalysed by 3-hydroxyacyl-CoA dehydrogenase / enoyl-CoA hydratase / 3-hydroxybutyryl-CoA epimerase: LILAB_11490, fadJ; 3-hydroxyacyl-CoA dehydrogenase: LILAB_33645.
- Acetoacetyl-CoA <=> Acetyl-CoA. 2 Acetyl-CoA <=> CoA + Acetoacetyl-CoA (R00238, EC 2.3.1.16, 2.3.1.9). Catalysed by acetyl-CoA C-acetyltransferase: LILAB_11485, LILAB_27155; acetyl-CoA acyltransferase: LILAB_33640, fadI (LILAB_34690).
- 2-Hydroxymuconate semialdehyde <=> 2-Hydroxymuconate. 2-Hydroxymuconate semialdehyde + NAD+ + H2O <=> 2-Hydroxymuconate + NADH + H+ (R02762, EC 1.2.1.85). Catalysed by aminomuconate-semialdehyde/2-hydroxymuconate-6-semialdehyde dehydrogenase: LILAB_04105.
- gamma-Oxalocrotonate <=> 2-Hydroxy-2,4-pentadienoate. gamma-Oxalocrotonate <=> 2-Hydroxy-2,4-pentadienoate + CO2 (R02602, EC 4.1.1.77). Catalysed by 2-oxo-3-hexenedioate decarboxylase: LILAB_04080.
- 2-Hydroxy-5-methyl-cis,cis-muconic semialdehyde <=> 2-Hydroxy-5-methyl-cis,cis-muconate. 2-Hydroxy-5-methyl-cis,cis-muconic semialdehyde + NAD+ + H2O <=> 2-Hydroxy-5-methyl-cis,cis-muconate + NADH + H+ (R05353, EC 1.2.1.85). Catalysed by aminomuconate-semialdehyde/2-hydroxymuconate-6-semialdehyde dehydrogenase: LILAB_04105.
- 2-Oxo-5-methyl-cis-muconate <=> 2-Hydroxy-cis-hex-2,4-dienoate. 2-Oxo-5-methyl-cis-muconate <=> 2-Hydroxy-cis-hex-2,4-dienoate + CO2 (R05374, EC 4.1.1.77). Catalysed by 2-oxo-3-hexenedioate decarboxylase: LILAB_04080.
- (R)-3-Hydroxybutanoyl-CoA <=> Crotonoyl-CoA. (R)-3-Hydroxybutanoyl-CoA <=> Crotonoyl-CoA + H2O (R03027, EC 4.2.1.55). Catalysed by 3-hydroxybutyryl-CoA dehydratase: LILAB_22840.
- Oxaloacetate + Acetyl-CoA <=> Citrate. Citrate + CoA <=> Acetyl-CoA + H2O + Oxaloacetate (R00351, EC 2.3.3.1). Catalysed by citrate synthase: LILAB_06660, LILAB_25565.
- Isocitrate <=> Oxalosuccinate. Isocitrate + NADP+ <=> Oxalosuccinate + NADPH + H+ (R01899, EC 1.1.1.42). Catalysed by isocitrate dehydrogenase: LILAB_25670.
- Oxalosuccinate <=> 2-Oxoglutarate. Oxalosuccinate <=> 2-Oxoglutarate + CO2 (R00268, EC 1.1.1.42). Catalysed by isocitrate dehydrogenase: LILAB_25670.
- 2-Oxoglutarate <=> L-Glutamate. L-Glutamate + NADP+ + H2O <=> 2-Oxoglutarate + Ammonia + NADPH + H+ (R00248, EC 1.4.1.13, 1.4.1.3). Catalysed by glutamate dehydrogenase (NAD(P)+): LILAB_16925, LILAB_29765; glutamate synthase (NADPH) large chain: LILAB_27815; glutamate synthase (NADPH) small chain: LILAB_27820.
- 5-Oxopentanoate <=> Glutarate. 5-Oxopentanoate + NAD+ + H2O <=> Glutarate + NADH + H+ (R02401, EC 1.2.1.20). Catalysed by succinate-semialdehyde dehydrogenase / glutarate-semialdehyde dehydrogenase: LILAB_05810.
- trans-Cinnamate <=> cis-3-(3-Carboxyethenyl)-3,5-cyclohexadiene-1,2-diol. trans-Cinnamate + Oxygen + NADH + H+ <=> cis-3-(3-Carboxyethenyl)-3,5-cyclohexadiene-1,2-diol + NAD+ (R06783, EC 1.14.12.19). Catalysed by 3-phenylpropionate/trans-cinnamate dioxygenase ferredoxin component: LILAB_21545.
- trans-3-Hydroxycinnamate <=> trans-2,3-Dihydroxycinnamate. trans-3-Hydroxycinnamate + Oxygen + NADH + H+ <=> trans-2,3-Dihydroxycinnamate + H2O + NAD+ (R06787, EC 1.14.13.127). Catalysed by 3-(3-hydroxy-phenyl)propionate hydroxylase: LILAB_00765, LILAB_09810, LILAB_25640.
- 5-Carboxy-2-pentenoyl-CoA <=> (3S)-3-Hydroxyadipyl-CoA. 5-Carboxy-2-pentenoyl-CoA + H2O <=> (3S)-3-Hydroxyadipyl-CoA (R06942, EC 4.2.1.17). Catalysed by 3-hydroxyacyl-CoA dehydrogenase / enoyl-CoA hydratase / 3-hydroxybutyryl-CoA epimerase: LILAB_11490, fadJ.
- (3S)-3-Hydroxyadipyl-CoA <=> 3-Oxoadipyl-CoA. (3S)-3-Hydroxyadipyl-CoA + NAD+ <=> 3-Oxoadipyl-CoA + NADH + H+ (R06941, EC 1.1.1.157, 1.1.1.35). Catalysed by 3-hydroxybutyryl-CoA dehydrogenase: LILAB_27195, LILAB_34095; 3-hydroxyacyl-CoA dehydrogenase / enoyl-CoA hydratase / 3-hydroxybutyryl-CoA epimerase: LILAB_11490, fadJ.
- 3-Oxoadipyl-CoA <=> Succinyl-CoA. Succinyl-CoA + Acetyl-CoA <=> CoA + 3-Oxoadipyl-CoA (R00829, EC 2.3.1.16). Catalysed by acetyl-CoA acyltransferase: LILAB_33640, fadI.
- Acetate <=> Acetyl-CoA. ATP + Acetate + CoA <=> AMP + Diphosphate + Acetyl-CoA (R00235, EC 6.2.1.1). Catalysed by acetyl-CoA synthetase: LILAB_20525.
- Formate + Tetrahydrofolate <=> 10-Formyltetrahydrofolate. Tetrahydrofolate + Formate + ATP <=> ADP + Orthophosphate + 10-Formyltetrahydrofolate (R00943, EC 6.3.4.3). Catalysed by formate--tetrahydrofolate ligase: LILAB_07875.
- 10-Formyltetrahydrofolate <=> 5,10-Methenyltetrahydrofolate. 5,10-Methenyltetrahydrofolate + H2O <=> 10-Formyltetrahydrofolate + H+ (R01655, EC 3.5.4.9). Catalysed by methylenetetrahydrofolate dehydrogenase (NADP+) / methenyltetrahydrofolate cyclohydrolase: LILAB_18820, LILAB_22910.
- 5,10-Methenyltetrahydrofolate <=> 5,10-Methylenetetrahydrofolate. 5,10-Methylenetetrahydrofolate + NADP+ <=> 5,10-Methenyltetrahydrofolate + NADPH (R01220, EC 1.5.1.5). Catalysed by methylenetetrahydrofolate dehydrogenase (NADP+) / methenyltetrahydrofolate cyclohydrolase: LILAB_18820, LILAB_22910.
- 5,10-Methylenetetrahydrofolate <=> 5-Methyltetrahydrofolate. 5-Methyltetrahydrofolate + NAD+ <=> 5,10-Methylenetetrahydrofolate + NADH + H+ (R07168, EC 1.5.1.54). Catalysed by methylenetetrahydrofolate reductase (NADH): LILAB_22945.
- Nicotinate <=> 6-Hydroxynicotinate. Nicotinate + H2O + 2 Ferricytochrome <=> 6-Hydroxynicotinate + 2 Ferrocytochrome + 2 H+ (R09473, EC 1.17.2.1). Catalysed by nicotinate dehydrogenase subunit A: LILAB_16015; nicotinate dehydrogenase subunit B: LILAB_16010.
- (2R)-3-Sulfolactate <=> 3-Sulfopyruvate. (2R)-3-Sulfolactate + NAD+ <=> 3-Sulfopyruvate + NADH + H+ (R07136, EC 1.1.1.37). Catalysed by malate dehydrogenase: LILAB_25675.
- L-Aspartate <=> 4-Phospho-L-aspartate. ATP + L-Aspartate <=> ADP + 4-Phospho-L-aspartate (R00480, EC 2.7.2.4). Catalysed by aspartate kinase: LILAB_25075, LILAB_32345; bifunctional aspartokinase / homoserine dehydrogenase 1: LILAB_03830, LILAB_03835, LILAB_19100.
- 4-Phospho-L-aspartate <=> L-Aspartate 4-semialdehyde. L-Aspartate 4-semialdehyde + Orthophosphate + NADP+ <=> 4-Phospho-L-aspartate + NADPH + H+ (R02291, EC 1.2.1.11). Catalysed by aspartate-semialdehyde dehydrogenase: LILAB_20475, LILAB_23000.
- 3-Oxopropanoate <=> Acetyl-CoA. 3-Oxopropanoate + CoA + NAD+ <=> Acetyl-CoA + CO2 + NADH + H+ (R00705, EC 1.2.1.18, 1.2.1.27). Catalysed by malonate-semialdehyde dehydrogenase (acetylating) / methylmalonate-semialdehyde dehydrogenase: LILAB_08125.
- 3-Oxopropanoate <=> Acetyl-CoA. 3-Oxopropanoate + CoA + NADP+ <=> Acetyl-CoA + CO2 + NADPH + H+ (R00706, EC 1.2.1.18). Catalysed by malonate-semialdehyde dehydrogenase (acetylating) / methylmalonate-semialdehyde dehydrogenase: LILAB_08125.
- D-Fructose 6-phosphate <=> D-Fructose 1,6-bisphosphate. ATP + D-Fructose 6-phosphate <=> ADP + D-Fructose 1,6-bisphosphate (R00756, EC 2.7.1.11). Catalysed by 6-phosphofructokinase 2: LILAB_19560; ATP-dependent phosphofructokinase / diphosphate-dependent phosphofructokinase: LILAB_14605, LILAB_28205.
- 2-Oxo-2,3-dihydrofuran-5-acetate <=> 3-Oxoadipate. 2-Oxo-2,3-dihydrofuran-5-acetate + H2O <=> 3-Oxoadipate (R02991, EC 3.1.1.24). Catalysed by 3-oxoadipate enol-lactonase: LILAB_08135, LILAB_09840, LILAB_10185.
- Thiosulfate <=> Tetrathionate. 2 Thiosulfate + 2 Ferricytochrome c <=> Tetrathionate + 2 Ferrocytochrome c (R00029, EC 1.8.2.2). Catalysed by thiosulfate dehydrogenase: LILAB_11150.
- Thiosulfate <=> Sulfate. Thiosulfate + 5 H2O + 8 Ferricytochrome c <=> 2 Sulfate + 8 Ferrocytochrome c + 10 H+ (R10151). Catalysed by S-sulfosulfanyl-L-cysteine sulfohydrolase: LILAB_24865.
- Acetaldehyde <=> Acetate. Acetaldehyde + NAD+ + H2O <=> Acetate + NADH + H+ (R00710, EC 1.2.1.3). Catalysed by aldehyde dehydrogenase (NAD+): LILAB_05690, LILAB_05695, LILAB_11495.
- Acetaldehyde <=> Acetate. Acetaldehyde + NADP+ + H2O <=> Acetate + NADPH + H+ (R00711, EC 1.2.1.-). Catalysed by aldehyde dehydrogenase: LILAB_33100.
- Glycolate <=> Glyoxylate. Glycolate + Oxygen <=> Glyoxylate + Hydrogen peroxide (R00475, EC 1.1.3.15). Catalysed by glycolate dehydrogenase FAD-linked subunit: LILAB_22510.
- Glycolate <=> Glyoxylate. Glycolate + Acceptor <=> Glyoxylate + Reduced acceptor (R00476, EC 1.1.99.14). Catalysed by glycolate dehydrogenase FAD-linked subunit: LILAB_22510.
- Fumarate + Acetoacetate <=> 4-Fumarylacetoacetate. Acetoacetate + Fumarate <=> 4-Fumarylacetoacetate + H2O (R01364, EC 3.7.1.2). Catalysed by fumarylacetoacetate (FAA) hydrolase: LILAB_14725.
- (S)-Malate <=> Glyoxylate. (S)-Malate + CoA <=> Acetyl-CoA + H2O + Glyoxylate (R00472, EC 2.3.3.9). Catalysed by malate synthase: LILAB_14345.
- Pyruvate <=> Phosphoenolpyruvate. ATP + Pyruvate <=> ADP + Phosphoenolpyruvate (R00200, EC 2.7.1.40). Catalysed by pyruvate kinase: LILAB_14960, LILAB_25545.
- Pyruvate <=> Acetyl-CoA. Pyruvate + CoA + NAD+ <=> Acetyl-CoA + CO2 + NADH + H+ (R00209, EC 1.2.1.104). Catalysed by pyruvate dehydrogenase E1 component subunit alpha: LILAB_21025; pyruvate dehydrogenase E1 component subunit beta: LILAB_21030; dihydrolipoyl dehydrogenase: LILAB_29235; pyruvate dehydrogenase E2 component (dihydrolipoyllysine-residue acetyltransferase): LILAB_21035, LILAB_29225.
- Succinate semialdehyde <=> Succinate. Succinate semialdehyde + NAD+ + H2O <=> Succinate + NADH + H+ (R00713, EC 1.2.1.16). Catalysed by succinate-semialdehyde dehydrogenase / glutarate-semialdehyde dehydrogenase: LILAB_05810.
- Succinate semialdehyde <=> Succinate. Succinate semialdehyde + NADP+ + H2O <=> Succinate + NADPH + H+ (R00714, EC 1.2.1.16, 1.2.1.79). Catalysed by succinate-semialdehyde dehydrogenase / glutarate-semialdehyde dehydrogenase: LILAB_05810.
- (S)-3-Hydroxybutanoyl-CoA <=> Acetoacetyl-CoA. (S)-3-Hydroxybutanoyl-CoA + NADP+ <=> Acetoacetyl-CoA + NADPH + H+ (R01976, EC 1.1.1.157). Catalysed by 3-hydroxybutyryl-CoA dehydrogenase: LILAB_27195, LILAB_34095.
- Oxaloacetate <=> Phosphoenolpyruvate. GTP + Oxaloacetate <=> GDP + Phosphoenolpyruvate + CO2 (R00431, EC 4.1.1.32). Catalysed by phosphoenolpyruvate carboxykinase (GTP): LILAB_02405.
- Oxaloacetate <=> Phosphoenolpyruvate. ITP + Oxaloacetate <=> IDP + Phosphoenolpyruvate + CO2 (R00726, EC 4.1.1.32). Catalysed by phosphoenolpyruvate carboxykinase (GTP): LILAB_02405.
- L-Glutamate <=> L-Glutamine. 2 L-Glutamate + NADP+ <=> L-Glutamine + 2-Oxoglutarate + NADPH + H+ (R00114, EC 1.4.1.13). Catalysed by glutamate synthase (NADPH) large chain: LILAB_27815; glutamate synthase (NADPH) small chain: LILAB_27820.
- L-Glutamate <=> 2-Oxoglutarate. L-Glutamate + NAD+ + H2O <=> 2-Oxoglutarate + Ammonia + NADH + H+ (R00243, EC 1.4.1.3). Catalysed by glutamate dehydrogenase (NAD(P)+): LILAB_16925, LILAB_29765.
- 2-Oxoglutarate <=> Succinyl-CoA. 2-Oxoglutarate + CoA + NAD+ <=> Succinyl-CoA + CO2 + NADH + H+ (R08549, EC 1.2.1.105). Catalysed by 2-oxoglutarate dehydrogenase E1 component: LILAB_16125; dihydrolipoyl dehydrogenase: LILAB_29235; 2-oxoglutarate dehydrogenase E2 component (dihydrolipoamide succinyltransferase): LILAB_16110.
- 4-Aminobutanoate <=> Succinate semialdehyde. 4-Aminobutanoate + 2-Oxoglutarate <=> Succinate semialdehyde + L-Glutamate (R01648, EC 2.6.1.19). Catalysed by 4-aminobutyrate aminotransferase: LILAB_14525.
- L-Glutamate <=> L-Glutamyl-tRNA(Glu). tRNA(Glu) + L-Glutamate + ATP <=> L-Glutamyl-tRNA(Glu) + Diphosphate + AMP (R05578, EC 6.1.1.17). Catalysed by glutamyl-tRNA synthetase: LILAB_02370, LILAB_21070.
- L-Glutamyl-tRNA(Glu) <=> (S)-4-Amino-5-oxopentanoate. L-Glutamyl-tRNA(Glu) + NADPH + H+ <=> (S)-4-Amino-5-oxopentanoate + tRNA(Glu) + NADP+ (R04109, EC 1.2.1.70). Catalysed by glutamyl-tRNA reductase: hemA (LILAB_20955).
- (S)-4-Amino-5-oxopentanoate <=> 5-Aminolevulinate. 5-Aminolevulinate <=> (S)-4-Amino-5-oxopentanoate (R02272, EC 5.4.3.8). Catalysed by glutamate-1-semialdehyde 2,1-aminomutase: LILAB_06720.
- 5-Aminolevulinate <=> Porphobilinogen. 2 5-Aminolevulinate <=> Porphobilinogen + 2 H2O (R00036, EC 4.2.1.24). Catalysed by porphobilinogen synthase: LILAB_28680.
- Porphobilinogen <=> Hydroxymethylbilane. 4 Porphobilinogen + H2O <=> Hydroxymethylbilane + 4 Ammonia (R00084, EC 2.5.1.61). Catalysed by hydroxymethylbilane synthase: LILAB_20960.
- Hydroxymethylbilane <=> Uroporphyrinogen III. Hydroxymethylbilane <=> Uroporphyrinogen III + H2O (R03165, EC 4.2.1.75). Catalysed by uroporphyrinogen-III synthase: LILAB_20965.
- Uroporphyrinogen III <=> Precorrin 2. 2 S-Adenosyl-L-methionine + Uroporphyrinogen III <=> 2 S-Adenosyl-L-homocysteine + Precorrin 2 (R03194, EC 2.1.1.107). Catalysed by uroporphyrin-III C-methyltransferase: LILAB_19390.
- Isocitrate <=> Glyoxylate. Isocitrate <=> Succinate + Glyoxylate (R00479, EC 4.1.3.1). Catalysed by isocitrate/methylisocitrate lyase: LILAB_14340.
